One subsystem of AGORA2 Staphylococcus aureus M0877, a genome-scale metabolic model of Staphylococcus aureus M0877, version 2.01: 178 reactions and 113 genes.

reaction | equation | compartment | EC | gene rule | PMID
Demand for ATP, Cytosolic | ATP + H2O -> ADP + H+ + phosphate | cytosol | - | - | -
DNA replication | -> DNA replication | cytosol | - | B466_RS10295 and B466_RS11425 and B466_RS13035 and B466_RS13810 and unknown gene and B466_RS04260 and B466_RS13705 and B466_RS11515 and B466_RS12375 and B466_RS06500 and B466_RS13625 and unknown gene and B466_RS04290 and B466_RS13030 and B466_RS11940 and B466_RS12060 and B466_RS10300 and (B466_RS13275 or B466_RS14470 or B466_RS09460 or B466_RS04820) and B466_RS12470 and B466_RS06480 and B466_RS12380 and B466_RS06475 and B466_RS06495 | -
Protein biosynthesis | -> Protein biosynthesis | cytosol | - | (B466_RS08770 or B466_RS13120) and B466_RS08710 and B466_RS04815 and B466_RS08735 and B466_RS08830 and B466_RS11665 and unknown gene and B466_RS08840 and B466_RS11290 and (B466_RS0102700 or B466_RS04095) and B466_RS08825 and B466_RS16945 and B466_RS08720 and B466_RS10325 and B466_RS11995 and B466_RS04230 and B466_RS16955 and B466_RS08780 and B466_RS08800 and B466_RS08785 and B466_RS08765 and B466_RS08820 and B466_RS08870 and B466_RS11945 and B466_RS16950 and B466_RS08755 and B466_RS08725 and B466_RS16995 and B466_RS08700 and B466_RS09345 and B466_RS11790 and B466_RS13795 and B466_RS13755 and B466_RS08715 and B466_RS11740 and B466_RS16920 and B466_RS08795 and B466_RS08775 and B466_RS08745 and B466_RS08730 and B466_RS16600 and (B466_RS12115 or B466_RS17805 or B466_RS13125) and B466_RS08760 and B466_RS13685 and B466_RS06430 and B466_RS08750 and B466_RS11655 and B466_RS12560 and unknown gene and B466_RS04825 and B466_RS14175 and B466_RS11610 and B466_RS08790 and B466_RS13670 and B466_RS06460 and B466_RS10320 and B466_RS17005 and B466_RS11540 and B466_RS16915 and B466_RS11520 and B466_RS13510 and B466_RS06505 and unknown gene and B466_RS11735 and B466_RS14540 and B466_RS11535 and B466_RS11145 and B466_RS11340 and B466_RS13900 and B466_RS13595 and B466_RS10315 and B466_RS04135 and B466_RS14170 and B466_RS08740 and B466_RS15170 and B466_RS08865 and B466_RS08705 | -
RNA transcription | -> RNA transcription | cytosol | - | unknown gene and B466_RS06510 and B466_RS12545 and B466_RS08835 and B466_RS06400 and B466_RS13675 and unknown gene and B466_RS16935 and B466_RS12065 and B466_RS13710 and B466_RS13545 and B466_RS16930 and B466_RS06405 | -
Boundary reactions, cytosol, leaves the system: 4-Hydroxy-benzyl alcohol; 5-deoxyribose; 5-Methylthio-D-ribose; S-Adenosyl-4-methylthio-2-oxobutanoate; Hydroquinone; Sodium; Biotin; 5-Deoxyadenosine; teichuronic acid (GlcA + GalNac, 45 repeating unit).
Boundary reactions, cytosol, both ways: 4,5-dihydroxy-2,3-pentanedione; Produced biomass; Peptidoglycan polymer (n-1 subunits); Sulfur.
Boundary reactions, extracellular space, both ways: 2-Oxobutanoate; 4-Amino-5-hydroxymethyl-2-methylpyrimidine; 5-Aminosalicylic Acid (Mesalamine); Acetate; N-Acetyl-5-Aminosalicylic Acid; Acetaldehyde; N-acetyl-D-glucosamine; N-Acetylisoniazid; N-acetylneuraminate; (R)-Acetoin; Adenine; Adenosine; Adenosylcobalamin; 2-Oxoglutarate; D-alanine; L-alanine; L-alanyl-L-aspartate; L-alanyl-L-glutamine; L-alanyl-L-glutamate; L-alanylglycine; L-alanyl-L-histidine; L-alanyl-L-leucine; L-alanyl-L-threonine; L-arabinose; Arbutin; L-arginine; Arsenobetaine; arsenite; arsenate; L-aspartate; Biotin; benzoate; Benzamide; calcium(2+); Cob(I)alamin; Cadmium; L-cysteinylglycine; Choline; Choline sulfate; Citrate; Chloride; Carbon dioxide; Co2+; L-Carnitine; crotonobetaine; Cu2+; L-cysteine; Cytidine; 2-deoxyadenosine; Deoxycytidine; Gemcitabine; 2,2-Difluorodeoxyuridine; Deoxyguanosine; Diacetyl; Deoxyinosine; 2-deoxy-D-ribose; Deoxyuridine; Ethanol; formaldehyde; Fe2+; Fe3+; Ferrichrome; Folate; Formate; D-Fructose; L-Fucose 1-phosphate; D-Glucose 6-phosphate; D-Galactose; galactitol; D-Glucosamine; gamma-butyrobetaine; D-glucose; D-gluconate; L-glutamine; L-glutamate; Glycine; Glycyl-L-asparagine; Glycyl-L-aspartate; glycine betaine; Glycerol; Glycerol 3-phosphate; Gly-Cys; Glycyl-L-glutamine; Glycyl-L-glutamate; Glycylleucine; Glycyl-L-methionine; Glycylphenylalanine; Glycylproline; Glycyl-L-tyrosine; proton; Water; Hydrogen sulfide; Hg2+; L-histidine; L-isoleucine; Inosine; Isoniazid; potassium; D-lactate; L-lactate; Lactose; L-leucine; L-lysine; L-malate; Maltose; Maltohexaose; maltotriose; D-Mannose; D-Mannose 6-phosphate; methanol; D-Methionine; L-methionine; L-methionyl-L-alanine; L-methionine-R-sulfoxide; L-Methionine Sulfoxide; magnesium; Mn2+; D-Mannitol; Menaquinone 7; Menaquinone 8; Sodium; Nicotinate; Nicotinamide; Ammonium; nickel; Nitrite; Nitrate; O2; Ornithine; Lead; Protoheme; hydrogenphosphate; Pimelate; (R)-Pantothenate; Diphosphate; L-proline; Putrescine; R406; R788 (Fostamatinib); D-ribose; Riboflavin; Salicin; D-glucitol; D-serine; L-serine; Siroheme; sulfate; Spermidine; Succinate; Sucrose.
Boundary reactions, extracellular space, both ways: Thiamin; Thymidine; trimethylamine; Trimethylamine N-oxide; Trehalose; uracil; Urea; Uridine; L-valine; Xanthine; Zinc.

Subsystem: Exchange/demand reaction